Metabolite Repair in an organism or community that the file does not name
Subsystem of SRR9205718.asm1 (Gibbons-Lab/2021_microbiome_course_data), a genome-scale metabolic model of an organism or community that the file does not name. It holds 8 reactions and 2 genes.
The model file names no subsystems; reactions are grouped by the subsystem or pathway that their identifiers have in BiGG, VMH, KEGG or MetaCyc, so a group may be only a fragment of its pathway.

- H2O + Nicotinamide adenine dinucleotide - reduced -> (R)-NADHX in the cytosol. NADH hydratase, encoded by k141_115_91 (can also be spontaneous).
- Adenosine 5'-(3-{5-[(2S)-5-carbamoyl-2-hydroxy-3,4-dihydropyridin-1-yl]-5-deoxy-?-D-ribofuranosyl} dihydrogen diphosphate) <-> (R)-NADHX in the cytosol. NADHX epimerase, encoded by k141_87_62.
- H2O + Nicotinamide adenine dinucleotide - reduced -> Adenosine 5'-(3-{5-[(2S)-5-carbamoyl-2-hydroxy-3,4-dihydropyridin-1-yl]-5-deoxy-?-D-ribofuranosyl} dihydrogen diphosphate) in the cytosol. NADH hydratase, encoded by k141_115_91 (can also be spontaneous).
- ADP + Adenosine 5'-(3-{5-[(2S)-5-carbamoyl-2-hydroxy-3,4-dihydropyridin-1-yl]-5-deoxy-?-D-ribofuranosyl} dihydrogen diphosphate) -> AMP + H+ + Nicotinamide adenine dinucleotide - reduced + Phosphate in the cytosol. NADHX dehydratase, encoded by k141_87_62.
- H2O + Nicotinamide adenine dinucleotide phosphate - reduced -> (R)-NADPHX in the cytosol. NADPH hydratase, encoded by k141_115_91 (can also be spontaneous).
- (R)-NADPHX <-> (S)-NADPHX in the cytosol. NADPHX epimerase, encoded by k141_87_62.
- ADP + (S)-NADPHX -> AMP + H+ + Nicotinamide adenine dinucleotide phosphate - reduced + Phosphate in the cytosol. NADPHX dehydratase, encoded by k141_87_62.
- H2O + Nicotinamide adenine dinucleotide phosphate - reduced -> (S)-NADPHX in the cytosol. NADPH hydratase, encoded by k141_115_91 (can also be spontaneous).